Dioxin degradation in Gluconacetobacter diazotrophicus (strain ATCC 49037 / DSM 5601 / PAl5)
Subsystem of Path2Models BMID000000142599, a genome-scale metabolic model of Gluconacetobacter diazotrophicus (strain ATCC 49037 / DSM 5601 / PAl5). It holds 5 reactions and 10 genes.
The model assigns no subsystems; reactions are grouped by the KEGG pathway of their KEGG reaction, so a group may be only a fragment of its pathway. Arrows are two-way because the pipeline did not curate directions.

1. acetaldehyde:NAD+ oxidoreductase (CoA-acetylating), EC 1.2.1.10
   H(+) + NADH(2-) + acetyl-CoA(4-) ⇌ CoA + acetaldehyde + NAD(+)  (intracellular)
   Genes: MetaCyc_GJPS_317_MONOMER or MetaCyc_GJPS_467_MONOMER or MetaCyc_GJPS_647_MONOMER or MetaCyc_GJPS_827_MONOMER or MetaCyc_GJPS_1309_MONOMER or MetaCyc_GJPS_1553_MONOMER or MetaCyc_GJPS_3340_MONOMER

2. 4-hydroxy-2-oxopentanoate pyruvate-lyase (acetaldehyde-forming), EC 4.1.3.39
   pyruvate + acetaldehyde ⇌ 4-hydroxy-2-oxopentanoate  (intracellular)

3. R02601, EC 4.2.1.-, 4.2.1.80
   H2O + 2-Hydroxy-2,4-pentadienoate ⇌ 4-hydroxy-2-oxopentanoate  (intracellular)
   Genes: MetaCyc_GJPS_1217_MONOMER or MetaCyc_GJPS_2773_MONOMER

4. R03966, EC 5.3.2.-, 5.3.2.6
   (3E)-2-oxohex-3-enedioate ⇌ (3E)-2-oxohex-3-enedioate  (intracellular)
   Genes: GDIA_RS06735 [Gdia_1349]

5. 4-Oxalocrotonate carboxy-lyase, EC 4.1.1.77
   H(+) + (3E)-2-oxohex-3-enedioate ⇌ CO(2) + 2-Hydroxy-2,4-pentadienoate  (intracellular)
   Genes: MetaCyc_GJPS_2773_MONOMER